79880.20 (emmamglass/ProbioticsAndWomensHealth): Sphingolipid metabolism
Organism: Shouchella clausii
4 reactions and 8 genes.
The model file names no subsystems; reactions are grouped by the subsystem or pathway that their identifiers have in BiGG, VMH, KEGG or MetaCyc, so a group may be only a fragment of its pathway.
Gene identifiers with a prefix, such as bcl:ABC0732, appear to be sequence matches in KEGG and can belong to other species.

- Digalactosylceramide + H2O <-> beta D-Galactose + Cerebroside in the cytosol. Digalactosylceramide galactohydrolase (EC 3.2.1.22), encoded by bcl:ABC0732 or bcl:ABC0412.
- Cerebroside + 5-acetamido-3,5-dideoxy-D-glycero-beta-D-galacto-non-2-ulopyranosonate <-> GM4 + H2O in the cytosol. Acylneuraminyl hydrolase (EC 3.2.1.18), encoded by roo:G5S37_06950.
- Sulfatide + H2O <-> Sulfate + H+ + Cerebroside in the cytosol. Sulfatide sulfohydrolase (EC 3.1.6.1, 3.1.6.8), encoded by vir:X953_15095.
- LacCer + H2O <-> Glucocerebroside + alpha-D-Galactose in the cytosol. R06099 (EC 3.2.1.23), encoded by fgg:FSB75_17425 or tsc:TSC_c19250 or mbas:ALGA_0699 or rho:RHOM_10670.